Path2Models BMID000000141906: Arginine and proline metabolism
Organism: Aggregatibacter actinomycetemcomitans serotype C (strain D11S-1)
22 reactions and 28 genes.
The model assigns no subsystems; reactions are grouped by the KEGG pathway of their KEGG reaction, so a group may be only a fragment of its pathway. Arrows are two-way because the pipeline did not curate directions.

reaction | equation | compartment | EC | gene rule | PMID
MNXR782_i: 2-(Nomega-L-arginino)succinate arginine-lyase (fumarate-forming) | L-argininium(1+) + fumarate(2-) <=> (N(omega)-L-arginino)succinate(1-) | intracellular | 4.3.2.1 | D11S_2119 or MetaCyc_GJBF_2116_MONOMER | -
MNXR783_i: L-Citrulline:L-aspartate ligase (AMP-forming) | H(+) + diphosphate(3-) + AMP + (N(omega)-L-arginino)succinate(1-) <=> L-citrulline zwitterion + ATP + L-aspartate(1-) | intracellular | 6.3.4.5 | D11S_1140 or MetaCyc_GJBF_1139_MONOMER | -
MNXR3940_i: Carbamoyl-phosphate:L-ornithine carbamoyltransferase | H(+) + L-citrulline zwitterion + phosphate <=> L-ornithinium(1+) + carbamoyl phosphate(2-) | intracellular | 2.1.3.3 | D11S_0084 or MetaCyc_GJBF_85_MONOMER | -
MNXR1064_i: ATP:carbamate phosphotransferase | 2 H(+) + carbamoyl phosphate(2-) + ADP <=> CO(2) + NH4(+) + ATP | intracellular | 2.7.2.2 | D11S_0083 or MetaCyc_GJBF_82_MONOMER or MetaCyc_GJBF_84_MONOMER | -
MNXR6370_i: Carbon-dioxide:ammonia ligase (ADP-forming,carbamate-phosphorylating) | 3 H(+) + carbamoyl phosphate(2-) + 2 ADP + phosphate <=> CO(2) + NH4(+) + H2O + 2 ATP | intracellular | 6.3.4.16 | D11S_0083 | -
MNXR33333_i: L-Glutamate:NADP+ oxidoreductase (deaminating) | H2O + NADP(+) + L-glutamate <=> H(+) + NH4(+) + 2-oxoglutarate + NADPH | intracellular | 1.4.1.13, 1.4.1.2, 1.4.1.3, 1.4.1.4 | D11S_2120 or D11S_1340 or MetaCyc_GJBF_2117_MONOMER | -
MNXR59766_i: L-erythro-4-hydroxyglutamate:2-oxoglutarate aminotransferase | 2-oxoglutarate + 4-hydroxy-L-glutamate(1-) <=> L-glutamate + D-4-hydroxy-2-oxoglutarate | intracellular | 2.6.1.1, 2.6.1.23 | D11S_1340 | -
MNXR56317_i: D-4-Hydroxy-2-oxoglutarate glyoxylate-lyase | pyruvate + glyoxylate <=> D-4-hydroxy-2-oxoglutarate | intracellular | 4.1.1.3, 4.1.2.14, 4.1.3.16 | D11S_1379 or D11S_1380 or D11S_1381 | -
MNXR59767_i: D-Aspartate:2-oxoglutarate aminotransferase | 4-hydroxy-L-glutamate(1-) + oxaloacetate <=> D-4-hydroxy-2-oxoglutarate + D-aspartate(1-) | intracellular | 2.6.1.21 | D11S_1340 | -
MNXR32767_i: L-Glutamate:ammonia ligase (ADP-forming) | H(+) + L-glutamine zwitterion + ADP + phosphate <=> NH4(+) + ATP + L-glutamate | intracellular | 6.3.1.2 | D11S_1485 or MetaCyc_GJBF_1483_MONOMER | -
MNXR32778_i: ATP:L-glutamate 5-phosphotransferase | ATP + L-glutamate <=> L-gamma-glutamyl phosphate(2-) + ADP | intracellular | 2.7.2.11 | D11S_0013 or D11S_0014 or MetaCyc_GJBF_14_MONOMER or MetaCyc_GJBF_15_MONOMER | -
MNXR2454_i: L-glutamate-5-semialdehyde:NADP+ 5-oxidoreductase (phosphorylating) | H(+) + L-gamma-glutamyl phosphate(2-) + NADPH <=> L-glutamic 5-semialdehyde zwitterion + NADP(+) + phosphate | intracellular | 1.2.1.41 | MetaCyc_GJBF_1907_MONOMER | -
MNXR2453_i: R03314 | H(+) + H2O + (S)-1-pyrroline-5-carboxylate <=> L-glutamic 5-semialdehyde zwitterion | intracellular | - | - | -
MNXR55820_i: L-Proline:NADP+ 5-oxidoreductase | 2 H(+) + (S)-1-pyrroline-5-carboxylate + NADPH <=> L-proline + NADP(+) | intracellular | 1.5.1.2 | D11S_1932 or D11S_1933 or MetaCyc_GJBF_1929_MONOMER or MetaCyc_GJBF_1930_MONOMER | -
MNXR3012_i: trans-4-Hydroxy-L-proline:NADP+ 5-oxidoreductase | H(+) + H(+) + NADPH + 1-pyrroline-3-hydroxy-5-carboxylate <=> NADP(+) + trans-4-hydroxy-L-proline zwitterion | intracellular | 1.5.1.12, 1.5.1.2 | D11S_1932 or D11S_1933 | -
MNXR3011_i: trans-4-Hydroxy-L-proline:NAD+ 5-oxidoreductase | H(+) + H(+) + NADH(2-) + 1-pyrroline-3-hydroxy-5-carboxylate <=> NAD(+) + trans-4-hydroxy-L-proline zwitterion | intracellular | 1.5.1.12, 1.5.1.2 | D11S_1932 or D11S_1933 | -
MNXR59472_i: trans-4-Hydroxy-L-proline:(acceptor) oxidoreductase | H(+) + FADH2 + 1-pyrroline-3-hydroxy-5-carboxylate <=> trans-4-hydroxy-L-proline zwitterion + FAD | intracellular | 1.5.-.-, 1.5.1.12, 1.5.99.8 | D11S_1932 or D11S_1933 | -
MNXR4062_i: L-Proline:NAD+ 5-oxidoreductase | H(+) + H(+) + NADH(2-) + (S)-1-pyrroline-5-carboxylate <=> L-proline + NAD(+) | intracellular | 1.5.1.2, 1.5.99.8 | D11S_1932 or D11S_1933 | -
MNXR32818_i: L-glutamate:NAD+ oxidoreductase (deaminating) | H2O + NAD(+) + L-glutamate <=> H(+) + NADH(2-) + NH4(+) + 2-oxoglutarate | intracellular | 1.4.1.2, 1.4.1.3, 1.4.1.4 | D11S_2120 or D11S_1340 | -
MNXR2613_i: R07415 | gamma-L-glutamylputrescinium(1+) + H2O + dioxygen <=> gamma-glutamyl-gamma-aminobutyraldehyde + NH4(+) + hydrogen peroxide | intracellular | 1.4.3.- | D11S_0288 | -
MNXR32746_i: L-Glutamine amidohydrolase | H2O + L-glutamine zwitterion <=> NH4(+) + L-glutamate | intracellular | 1.4.1.13, 1.4.7.1, 3.5.1.2, 3.5.1.38, 4.3.3.6, 6.3.5.4, 6.3.5.5 | D11S_1485 or MetaCyc_GJBF_88_MONOMER | -
MNXR56693_i: L-proline:(acceptor) oxidoreductase | H(+) + AH2 + (S)-1-pyrroline-5-carboxylate <=> L-proline + an oxidized electron acceptor | intracellular | 1.5.99.8 | D11S_1932 or D11S_1933 | -

Genes: D11S_0083, MetaCyc_GJBF_82_MONOMER, MetaCyc_GJBF_84_MONOMER, D11S_1140, MetaCyc_GJBF_1139_MONOMER, D11S_2119, MetaCyc_GJBF_2116_MONOMER, D11S_2120, D11S_1340, MetaCyc_GJBF_2117_MONOMER, D11S_1485, MetaCyc_GJBF_1483_MONOMER, D11S_0084, MetaCyc_GJBF_85_MONOMER, D11S_1932, D11S_1933, MetaCyc_GJBF_1929_MONOMER, MetaCyc_GJBF_1930_MONOMER, D11S_1379, D11S_1380, D11S_1381, D11S_0013, D11S_0014, MetaCyc_GJBF_14_MONOMER, MetaCyc_GJBF_15_MONOMER, D11S_0288, MetaCyc_GJBF_88_MONOMER, MetaCyc_GJBF_1907_MONOMER